Purine catabolism in Streptococcus pneumoniae 7533 05
Subsystem of AGORA2 Streptococcus pneumoniae 7533 05, a genome-scale metabolic model of Streptococcus pneumoniae 7533 05, version 2.01. It holds 7 reactions and 6 genes.

1. 5aizc decarboxylase (5AIZCDC), EC 4.1.1.21
   5-amino-1-(5-phospho-D-ribosyl)imidazole-4-carboxylate + H+ → 5-amino-1-(5-phospho-D-ribosyl)imidazole + CO2  (cytosol)
   Genes: (CN20_RS03850 and CN20_RS03855) or CN20_RS03855 or CN20_RS03850
   MetaNetX MNXR81638

2. Purine-Nucleoside Phosphorylase (Deoxyadenosine) (PUNP2), EC 2.4.2.1
   2-deoxyadenosine + phosphate ⇌ 2-Deoxy-D-ribose 1-phosphate + Adenine  (cytosol)
   Genes: CN20_RS07270 or CN20_RS07290
   Rhea 27745; KEGG R02557; MetaNetX MNXR103344

3. Purine-Nucleoside Phosphorylase (Deoxyguanosine) (PUNP4), EC 2.4.2.1, 2.4.2.4
   Deoxyguanosine + phosphate ⇌ 2-Deoxy-D-ribose 1-phosphate + Guanine  (cytosol)
   Genes: CN20_RS07290 or CN20_RS07270
   Rhea 27741; KEGG R01969; MetaNetX MNXR103346

4. Purine-Nucleoside Phosphorylase (Deoxyinosine) (PUNP6), EC 2.4.2.1, 2.4.2.4
   Deoxyinosine + phosphate ⇌ 2-Deoxy-D-ribose 1-phosphate + Hypoxanthine  (cytosol)
   Genes: CN20_RS07270 or CN20_RS07290
   Rhea 27753; KEGG R02748; MetaNetX MNXR103348

5. Purine-Nucleoside Phosphorylase (Inosine) (PUNP5), EC 2.4.2.1, 2.4.2.15
   Inosine + phosphate ⇌ Hypoxanthine + alpha-D-Ribose 1-phosphate  (cytosol)
   Genes: CN20_RS07290 or CN20_RS07270
   Rhea 27649; KEGG R01863; MetaNetX MNXR103347

6. Purine-Nucleoside Phosphorylase (Guanosine) (PUNP3), EC 2.4.2.1, 2.4.2.15
   Guanosine + phosphate ⇌ Guanine + alpha-D-Ribose 1-phosphate  (cytosol)
   Genes: CN20_RS07290 or CN20_RS07270
   Rhea 13236; KEGG R02147; MetaNetX MNXR103345

7. xanthine phosphoribosyltransferase (XPPT), EC 2.4.2.22, 2.4.2.8
   5-Phospho-alpha-D-ribose 1-diphosphate + Xanthine → Diphosphate + Xanthosine 5-phosphate  (cytosol)
   Genes: CN20_RS03635 or CN20_RS11590
   KEGG R02142; MetaNetX MNXR105243